KBase model GCF_001558935.1: Citric Acid Cycle
Organism: Citrobacter amalonaticus
3 reactions and 9 genes.
The model file names no subsystems; reactions are grouped by the subsystem or pathway that their identifiers have in BiGG, VMH, KEGG or MetaCyc, so a group may be only a fragment of its pathway.

- Fumarate + 2-Demethylmenaquinol 8 <-> Succinate + 2-Demethylmenaquinone 8 in the cytosol. fumarate reductase (EC 1.3.99.1), encoded by (AL524_RS05860 and AL524_RS19300) or (AL524_RS05845 and AL524_RS19310 and AL524_RS05850 and AL524_RS19305) or (AL524_RS19300 and AL524_RS05855 and AL524_RS05860 and AL524_RS19295).
- Fumarate + Menaquinol 8 <-> Succinate + Menaquinone 8 in the cytosol. fumarate reductase (EC 1.3.99.1), encoded by (AL524_RS05860 and AL524_RS19300) or (AL524_RS05845 and AL524_RS19310 and AL524_RS05850 and AL524_RS19305) or (AL524_RS05860 and AL524_RS05855 and AL524_RS19295 and AL524_RS19300).
- L-Malate + Menaquinone 8 -> Oxaloacetate + Menaquinol 8 in the cytosol. Malate dehydrogenase (menaquinone 8 as acceptor) (EC 1.1.99.16), encoded by AL524_RS11145.